One subsystem of AGORA2 Lactococcus garvieae LG9, a genome-scale metabolic model of Lactococcus garvieae LG9, version 2.01: 3 reactions and 3 genes.
Reactions are grouped by the subsystem they have in other AGORA2 strains.

reaction | equation | compartment | EC | gene rule | PMID
Cystathionine Gamma-Lyase | H2O + selenomethionine <=> 2-Oxobutanoate + Methaneselenol + Ammonium | cytoplasm | 4.4.1.1 | 1091039.4.741.peg | -
Se-Adenosylselenohomocysteine Hydrolase | H2O + Se-Adenosylselenohomocysteine => Adenosine + Selenohomocysteine | cytoplasm | 3.3.1.1 | WP_004258073.1 | -
selenocysteine synthase | Selenophosphate + L-Seryl-tRNA(Sec) => H+ + phosphate + L-Selenocysteinyl-tRNA(Sec) | cytoplasm | 2.9.1.1 | KS5_RS0107125 | -

Subsystem: Selenoamino acid metabolism